Glycolysis / Gluconeogenesis in Allocoprococcus comes
Subsystem of 410072.0 (lanl/friendlyNets), a genome-scale metabolic model of Allocoprococcus comes. It holds 13 reactions and 21 genes.
The model file names no subsystems; reactions are grouped by the subsystem or pathway that their identifiers have in BiGG, VMH, KEGG or MetaCyc, so a group may be only a fragment of its pathway.

- Oxaloacetate + ATP => CO2 + Phosphoenolpyruvate + ADP in the cytosol. ATP:oxaloacetate carboxy-lyase (transphosphorylating;phosphoenolpyruvate-forming) (EC 4.1.1.49), encoded by QRT49149.1.
- 2-Phospho-D-glycerate <=> H2O + Phosphoenolpyruvate in the cytosol. 2-phospho-D-glycerate hydro-lyase (phosphoenolpyruvate-forming) (EC 4.2.1.11), encoded by QRT50871.1 or QRT50948.1.
- NAD + Phosphate + Glyceraldehyde3-phosphate <=> 1,3-Bisphospho-D-glycerate + NADH + H+ in the cytosol. D-Glyceraldehyde-3-phosphate:NAD+ oxidoreductase(phosphorylating) (EC 1.2.1.12, 1.2.1.59), encoded by QRT49838.1 or QRT50437.1.
- ATP + 3-Phosphoglycerate <=> ADP + 1,3-Bisphospho-D-glycerate in the cytosol. ATP:3-phospho-D-glycerate 1-phosphotransferase (EC 2.7.2.3), encoded by QRT49839.1.
- beta-D-Glucose 6-phosphate <=> D-fructose-6-phosphate in the cytosol. beta-D-Glucose 6-phosphate ketol-isomerase (EC 5.3.1.9), encoded by QRT51137.1.
- NAD + L-Lactate <=> NADH + Pyruvate + H+ in the cytosol. (S)-Lactate:NAD+ oxidoreductase (EC 1.1.1.27), encoded by QRT51124.1 or QRT51016.1.
- ATP + Pyruvate => ADP + Phosphoenolpyruvate + H+ in the cytosol. ATP:pyruvate 2-O-phosphotransferase (EC 2.7.1.40), encoded by QRT49844.1.
- Pyruvate + TPP + H+ => 2-Hydroxyethyl-ThPP + CO2 in the cytosol. pyruvate:thiamin diphosphate acetaldehydetransferase (decarboxylating) (EC 1.2.4.1, 2.2.1.6, 4.1.1.1), encoded by (QRT49691.1 or QRT49582.1) and (QRT49581.1 or QRT50440.1).
- Glyceraldehyde3-phosphate <=> Glycerone-phosphate in the cytosol. D-glyceraldehyde-3-phosphate aldose-ketose-isomerase (EC 5.3.1.1), encoded by QRT49840.1.
- 2-Phospho-D-glycerate <=> 3-Phosphoglycerate in the cytosol. 2-Phospho-D-glycerate 2,3-phosphomutase (EC 5.4.2.1, 5.4.2.11, 5.4.2.12), encoded by QRT49841.1 or QRT49170.1.
- Ethanol + NAD <=> NADH + H+ + Acetaldehyde in the cytosol. Ethanol:NAD+ oxidoreductase (EC 1.1.1.1, 1.1.1.71), encoded by QRT51408.1 or QRT49664.1.
- H2O + NAD + Acetaldehyde => NADH + Acetate + 2 H+ in the cytosol. Acetaldehyde:NAD+ oxidoreductase (EC 1.2.1.3, 1.2.1.5), encoded by QRT50355.1.
- D-Glucose <=> beta-D-Glucose in the cytosol. D-glucose 1-epimerase (EC 5.1.3.3), encoded by QRT51064.1.

Genes: QRT49149.1, QRT49844.1, QRT49838.1, QRT50437.1, QRT50355.1, QRT51137.1, QRT51124.1, QRT51016.1, QRT49840.1, QRT49839.1, QRT49841.1, QRT49170.1, QRT51408.1, QRT49664.1, QRT49691.1, QRT49582.1, QRT49581.1, QRT50440.1, QRT50871.1, QRT50948.1, QRT51064.1